Transport, periplasmatic in an organism or community that the file does not name
Subsystem of E. coli iJR904 (bioasp/meneco-pp), a genome-scale metabolic model of an organism or community that the file does not name. It holds 5 reactions.
The model file names no subsystems; reactions are grouped by the subsystem or pathway that their identifiers have in BiGG, VMH, KEGG or MetaCyc, so a group may be only a fragment of its pathway.

- asp-L [periplasm] + H+ [periplasm] <-> H+ [cytosol] + asp-L [cytosol]. ASPt2rpp, no gene assigned.
- Glycine [periplasm] + H+ [periplasm] <-> H+ [cytosol] + Glycine [cytosol]. GLYt2rpp, no gene assigned.
- H+ [periplasm] + Thymidine C10H14N2O5 [periplasm] <-> Thymidine C10H14N2O5 [cytosol] + H+ [cytosol]. THMDt2rpp, no gene assigned.
- H+ [periplasm] + Uracil [periplasm] <-> H+ [cytosol] + Uracil [cytosol]. URAt2rpp, no gene assigned.
- H+ [periplasm] + Uridine [periplasm] <-> H+ [cytosol] + Uridine [cytosol]. URIt2rpp, no gene assigned.